KBase model GCF_000023705.1: Thiamine metabolism
Organism: Methylotenera mobilis JLW8
6 reactions and 5 genes.
The model file names no subsystems; reactions are grouped by the subsystem or pathway that their identifiers have in BiGG, VMH, KEGG or MetaCyc, so a group may be only a fragment of its pathway.

reaction | equation | compartment | EC | gene rule | PMID
rxn02484_c0: ATP:4-amino-5-hydroxymethyl-2-methylpyrimidine 5-phosphotransferase | ATP + Toxopyrimidine <-> ADP + H+ + 4-Amino-5-phosphomethyl-2-methylpyrimidine | cytosol | 2.7.1.49 | MMOL_RS11685 | -
rxn03108_c0: ATP:4-amino-2-methyl-5-phosphomethylpyrimidine phosphotransferase | ATP + H+ + 4-Amino-5-phosphomethyl-2-methylpyrimidine <-> ADP + 4-Amino-2-methyl-5-diphosphomethylpyrimidine | cytosol | 2.7.4.7 | MMOL_RS11685 | -
rxn02305_c0: 2-methyl-4-amino-5-hydroxymethylpyrimidine-diphosphate:4-methyl-5-(2-phosphoethyl)-thiazole 2-methyl-4-aminopyridine-5-methenyltransferase | 4-Methyl-5--2-phosphoethyl-thiazole + 4-Amino-2-methyl-5-diphosphomethylpyrimidine <-> PPi + Thiamine phosphate | cytosol | 2.5.1.3 | MMOL_RS11680 | -
rxn00438_c0: ATP:thiamin-phosphate phosphotransferase | ATP + H+ + Thiamine phosphate <-> ADP + TPP | cytosol | 2.7.4.16 | MMOL_RS09620 | -
rxn07295_c0: glycine oxidase | Glycine -> 3 H+ + Iminoglycine | cytosol | 1.4.3.19 | MMOL_RS10980 | -
rxn03909_c0: 1-Deoxy-D-xylulose-5-phosphate pyruvate-lyase (carboxylating) | Pyruvate + H+ + Glyceraldehyde3-phosphate -> CO2 + 1-deoxy-D-xylulose5-phosphate | cytosol | 2.2.1.7 | MMOL_RS03060 | -